Cardiolipin Biosynthesis CL(8:0/20:0/i-24:0/25:0) (SMP0711256)

Organism: Rattus norvegicus
Category: Metabolite Pathway / Metabolic
Propagated by homology from SMP0245933

Description:
Cardiolipin (CL) is an important component of the inner mitochondrial membrane where it constitutes about 20% of the total lipid composition. It is essential for the optimal function of numerous enzymes that are involved in mitochondrial energy metabolism (Wikipedia). Cardiolipin biosynthesis occurs mainly in the mitochondria, but there also exists an alternative synthesis route for CDP-diacylglycerol that takes place in the endoplasmic reticulum. This second route may supplement this pathway. All membrane-localized enzymes are coloured dark green in the image. First, dihydroxyacetone phosphate (or glycerone phosphate) from glycolysis is used by the cytosolic enzyme glycerol-3-phosphate dehydrogenase [NAD(+)] to synthesize sn-glycerol 3-phosphate. Second, the mitochondrial outer membrane enzyme glycerol-3-phosphate acyltransferase esterifies an acyl-group to the sn-1 position of sn-glycerol 3-phosphate to form 1-acyl-sn-glycerol 3-phosphate (lysophosphatidic acid or LPA). Third, the enzyme 1-acyl-sn-glycerol-3-phosphate acyltransferase converts LPA into phosphatidic acid (PA or 1,2-diacyl-sn-glycerol 3-phosphate) by esterifying an acyl-group to the sn-2 position of the glycerol backbone. PA is then transferred to the inner mitochondrial membrane to continue cardiolipin synthesis. Fourth, magnesium-dependent phosphatidate cytidylyltransferase catalyzes the conversion of PA into CDP-diacylglycerol. Fifth, CDP-diacylglycerol--glycerol-3-phosphate 3-phosphatidyltransferase synthesizes phosphatidylglycerophosphate (PGP). Sixth, phosphatidylglycerophosphatase and protein-tyrosine phosphatase dephosphorylates PGP to form phosphatidylglycerol (PG). Last, cardiolipin synthase catalyzes the synthesis of cardiolipin by transferring a phosphatidyl group from a second CDP-diacylglycerol to PG. It requires a divalent metal cation cofactor.

References:
PMID 15057822, PMID 22673903, PMID 15489334, PMID 15632090